One subsystem of Brevundimonas-naejangsanensis (paromita98/RECONSTRUCTION-OF-GENOME-SCALE-METABOLIC-MODEL), a genome-scale metabolic model of Brevundimonas naejangsanensis: 7 reactions and 6 genes.

1. Ferrocytochrome-c:oxygen oxidoreductase, EC 1.9.3.1
   4 H+ + O2 + 4 Cytochrome c2+ → 2 H2O + 4 Cytochrome c3+  (cytosol)
   Genes: NZ_CP032707_1_1686978_1687805 and (NZ_CP032707_1_1687997_1689613 or NZ_CP032707_1_1984927_1986924) and NZ_CP032707_1_1691539_1692351

2. fumarate reductase, EC 1.3.5.1
   Fumarate + Menaquinol 8 → Succinate + Menaquinone 8  (cytosol)
   Genes: NZ_CP032707_1_1048749_1050530 or NZ_CP032707_1_1050633_1051313

3. fumarate reductase complex (i.e. FRD, involved in anaerobic respiration, repressed in aerobic respiration), EC 1.3.5.1
   Succinate + Ubiquinone-8 → Fumarate + Ubiquinol-8  (cytosol)
   Genes: NZ_CP032707_1_1048749_1050530 or NZ_CP032707_1_1050633_1051313

4. fumarate reductase, EC 1.3.5.1
   Fumarate + 2-Demethylmenaquinol 8 → Succinate + 2-Demethylmenaquinone 8  (cytosol)
   Genes: NZ_CP032707_1_1048749_1050530 or NZ_CP032707_1_1050633_1051313

5. Succinic dehydrogenase, EC 1.3.5.1
   Succinate + Ubiquinone-6 → Fumarate + Ubiquinol-6  (cytosol)
   Genes: NZ_CP032707_1_1048749_1050530 or NZ_CP032707_1_1050633_1051313

6. succinate dehydrogenase (menaquinol 7:0 proton), EC 1.3.5.1
   Fumarate [cytosol] + mql7 [extracellular space] ⇌ Succinate [cytosol] + Menaquinone 7 [extracellular space]
   Genes: NZ_CP032707_1_1048749_1050530 or NZ_CP032707_1_1050633_1051313

7. succinate dehydrogenase (methylmenaquinol 7: 0proton), EC 1.3.5.1
   Fumarate [cytosol] + methymenaquinol 7 [extracellular space] → Succinate [cytosol] + methylmenaquinone 7 [extracellular space]
   Genes: NZ_CP032707_1_1048749_1050530 or NZ_CP032707_1_1050633_1051313

Genes: NZ_CP032707_1_1686978_1687805, NZ_CP032707_1_1687997_1689613, NZ_CP032707_1_1984927_1986924, NZ_CP032707_1_1691539_1692351, NZ_CP032707_1_1048749_1050530, NZ_CP032707_1_1050633_1051313

Subsystem: succinate to cytochrome c oxidase via plastocyanin